AGORA2 Escherichia coli EC302 04: Glutathione metabolism
Organism: Escherichia coli EC302 04
12 reactions and 23 genes.

reaction | equation | compartment | EC | gene rule | PMID
AMPTASECG: Alanyl Aminopeptidase (Cys-Gly) | L-cysteinylglycine + H2O -> L-cysteine + Glycine | cytosol | 3.4.11.1, 3.4.11.2, 3.4.11.23, 3.4.13.-, 3.4.13.18 | (C381_RS03345 or WP_001018194.1) or C381_RS21965 or C381_RS06385 or C381_RS22500 or C381_RS21050 or C381_RS05355 or (C381_RS17920 or WP_000133606.1) or (C381_RS05355 or C381_RS04670) | -
GLUCYS: Gamma-Glutamylcysteine Synthetase | ATP + L-cysteine + L-glutamate -> ADP + gamma-L-Glutamyl-L-cysteine + H+ + phosphate | cytosol | 6.3.2.2 | C381_RS22830 or WP_001130628.1 or WP_000611804.1 | -
GTHS: Glutathione Synthetase | ATP + gamma-L-Glutamyl-L-cysteine + Glycine -> ADP + Reduced glutathione + H+ + phosphate | cytosol | 6.3.2.3 | WP_000593260.1 or C381_RS14750 | -
GOR: Glutathione: 15-HPETE oxidoreductase | 15(S)-HPETE(1-) + 2 Reduced glutathione <-> Oxidized glutathione + H2O + (15S)-15-Hydroxy-5,8,11-cis-13-trans-eicosatetraenoate | cytosol | - | C381_RS09165 or WP_001154187.1 | -
GTHRD: glutathione disulfide reductase | 2 Reduced glutathione + NADP+ <-> Oxidized glutathione + H+ + NADPH | cytosol | 1.8.1.7 | C381_RS17665 | -
GTHP: Glutathione Peroxidase | 2 Reduced glutathione + Hydrogen peroxide -> Oxidized glutathione + 2 H2O | cytosol | 1.11.1.9 | (WP_001154187.1 or C381_RS09165) or (WP_001154187.1 or C381_RS09165) | -
PGCGGCT: Glutathione:poly(4-glutamyl-cysteinyl)glycine 4-glutamylcysteinyltransferase | (gamma-Glutamylcysteine)n-glycine + Reduced glutathione <-> [Glu(-Cys)]n+1-Gly + Glycine | cytosol | - | WP_000595104.1 | -
OPAHir: 5-Oxoproline Amidohydrolase (ATP-Hydrolysing) (Ir) | 5-oxoprolinate + ATP + 2 H2O -> ADP + L-glutamate + H+ + phosphate | cytosol | 3.5.2.9 | WP_000105561.1 or C381_RS14695 | -
5GLUP5T1: (5-Glutamyl)-peptide:amino-acid 5-glutamyltransferase | L-3-Cyanoalanine + L-glutamate + H+ <-> gamma-Glutamyl-beta-cyanoalanine + H2O | cytosol | 2.3.2.2 | C381_RS17390 | -
5GLUP5T2: (5-Glutamyl)-peptide:amino-acid 5-glutamyltransferase | L-3-Cyanoalanine + L-glutamate + 2 H+ -> gamma-Glutamyl-3-aminopropiononitrile + CO2 + H2O | cytosol | 2.3.2.2 | C381_RS17390 | -
GGTA: Gamma-glutamyltransferase | L-cysteinylglycine + L-glutamate -> Reduced glutathione + H2O | cytosol | 2.3.2.2 | C381_RS17390 | -
TPTHOR: trypanothione:hydroperoxide oxidoreductase | N1,N8-Bis(glutathionyl)spermidine + Hydroperoxide <-> H2O + ROH + Trypanothione disulfide | cytosol | - | WP_001068682.1 | -